One subsystem of KBase model GCF_000521505.1, a genome-scale metabolic model of Advenella mimigardefordensis DPN7: 6 reactions and 6 genes.
The model file names no subsystems; reactions are grouped by the subsystem or pathway that their identifiers have in BiGG, VMH, KEGG or MetaCyc, so a group may be only a fragment of its pathway.

- ATP + Toxopyrimidine <-> ADP + H+ + 4-Amino-5-phosphomethyl-2-methylpyrimidine in the cytosol. ATP:4-amino-5-hydroxymethyl-2-methylpyrimidine 5-phosphotransferase (EC 2.7.1.49), encoded by MIM_RS03015 and MIM_RS15565.
- ATP + H+ + 4-Amino-5-phosphomethyl-2-methylpyrimidine <-> ADP + 4-Amino-2-methyl-5-diphosphomethylpyrimidine in the cytosol. ATP:4-amino-2-methyl-5-phosphomethylpyrimidine phosphotransferase (EC 2.7.4.7), encoded by MIM_RS03015 and MIM_RS15565.
- 4-Methyl-5--2-phosphoethyl-thiazole + 4-Amino-2-methyl-5-diphosphomethylpyrimidine <-> PPi + Thiamine phosphate in the cytosol. 2-methyl-4-amino-5-hydroxymethylpyrimidine-diphosphate:4-methyl-5-(2-phosphoethyl)-thiazole 2-methyl-4-aminopyridine-5-methenyltransferase (EC 2.5.1.3), encoded by MIM_RS15570.
- ATP + H+ + Thiamine phosphate <-> ADP + TPP in the cytosol. ATP:thiamin-phosphate phosphotransferase (EC 2.7.4.16), encoded by MIM_RS16910.
- Glycine -> 3 H+ + Iminoglycine in the cytosol. glycine oxidase (EC 1.4.3.19), encoded by MIM_RS05230.
- Pyruvate + H+ + Glyceraldehyde3-phosphate -> CO2 + 1-deoxy-D-xylulose5-phosphate in the cytosol. 1-Deoxy-D-xylulose-5-phosphate pyruvate-lyase (carboxylating) (EC 2.2.1.7), encoded by MIM_RS07820.

Genes: MIM_RS15570, MIM_RS03015, MIM_RS15565, MIM_RS05230, MIM_RS07820, MIM_RS16910

Subsystem: Thiamine metabolism